# Glyoxylate and dicarboxylate metabolism - Helicobacter pylori UM032
KEGG pathway hpyr00630
Organism: Helicobacter pylori UM032 (Prokaryotes > Bacteria > Campylobacterota > Helicobacter)
Genes are placed on KEGG's reference pathway by orthology. The organism may not use every step.
Class: Metabolism > Carbohydrate metabolism

[Reactions]
- Acetyl-CoA => Acetoacetyl-CoA. 2 Acetyl-CoA <=> CoA + Acetoacetyl-CoA (R00238, EC 2.3.1.9). Catalysed by acetyl-CoA C-acetyltransferase: K747_07550.
- Glycolate + Oxygen <=> Glyoxylate + Hydrogen peroxide (R00475, EC 1.1.3.15). Catalysed by glycolate dehydrogenase FAD-linked subunit: K747_13070.
- Hydrogen peroxide => Oxygen. 2 Hydrogen peroxide <=> Oxygen + 2 H2O (R00009, EC 1.11.1.6). Catalysed by catalase: K747_11010, K747_12110.
- Glycine => L-Serine. 5,10-Methylenetetrahydrofolate + Glycine + H2O <=> Tetrahydrofolate + L-Serine (R00945, EC 2.1.2.1). Catalysed by glycine hydroxymethyltransferase: glyA (K747_09570).
- Acetyl-CoA + Oxaloacetate <=> Citrate. Citrate + CoA <=> Acetyl-CoA + H2O + Oxaloacetate (R00351, EC 2.3.3.1). Catalysed by citrate synthase: K747_04200.
- Citrate <=> cis-Aconitate. Citrate <=> cis-Aconitate + H2O (R01325, EC 4.2.1.3). Catalysed by aconitate hydratase 2 / 2-methylisocitrate dehydratase: K747_08120.
- cis-Aconitate <=> Isocitrate. Isocitrate <=> cis-Aconitate + H2O (R01900, EC 4.2.1.3). Catalysed by aconitate hydratase 2 / 2-methylisocitrate dehydratase: K747_08120.
- Glycolate => Glyoxylate. Glycolate + Acceptor <=> Glyoxylate + Reduced acceptor (R00476, EC 1.1.99.14). Catalysed by glycolate dehydrogenase FAD-linked subunit: K747_13070.
- L-Glutamate => L-Glutamine. ATP + L-Glutamate + Ammonia <=> ADP + Orthophosphate + L-Glutamine (R00253, EC 6.3.1.2). Catalysed by glutamine synthetase: K747_06620.
- Acetate => Acetyl-CoA. ATP + Acetate + CoA <=> AMP + Diphosphate + Acetyl-CoA (R00235, EC 6.2.1.1). Catalysed by acetyl-CoA synthetase: K747_10705.
- 4-Hydroxy-2-oxoglutarate <=> Pyruvate + Glyoxylate (R00470, EC 4.1.3.42). Catalysed by 2-dehydro-3-deoxyphosphogluconate aldolase / (4S)-4-hydroxy-2-oxoglutarate aldolase: K747_05550.
- N-Formylderivatives => Formate. Formamide + H2O <=> Formate + Ammonia (R00524, EC 3.5.1.49). Catalysed by formamidase: amiF (K747_04830).
- N-Formylderivatives => Formate. 10-Formyltetrahydrofolate + H2O <=> Formate + Tetrahydrofolate (R00944, EC 3.5.1.10). Catalysed by formyltetrahydrofolate deformylase: K747_12705.
